One subsystem of 12842 (SBRG/Pseudomonas_putida_GEMs), a genome-scale metabolic model of an organism or community that the file does not name: 3 reactions and 4 genes.
The model file names no subsystems; reactions are grouped by the subsystem or pathway that their identifiers have in BiGG, VMH, KEGG or MetaCyc, so a group may be only a fragment of its pathway.

reaction | equation | compartment | EC | gene rule | PMID
2-C-methyl-D-erythritol 4-phosphate cytidylyltransferase | 2-C-methyl-D-erythritol 4-phosphate + H+ + CTP => 4-(cytidine 5'-diphospho)-2-C-methyl-D-erythritol + Diphosphate | cytosol | 2.7.7.60 | PP_1614 or 12633_01184 | -
2-C-methyl-D-erythritol 2,4-cyclodiphosphate synthase | 2-phospho-4-(cytidine 5'-diphospho)-2-C-methyl-D-erythritol => 2-C-methyl-D-erythritol 2,4-cyclodiphosphate + CMP | cytosol | 4.6.1.12 | PP_1618 | -
1-deoxy-D-xylulose-5-phosphate reductoisomerase | 1-deoxy-D-xylulose 5-phosphate + H+ + NADPH => 2-C-methyl-D-erythritol 4-phosphate + NADP+ | chloroplast | 1.1.1.267 | 12633_01168 | -

Subsystem: Biosynthesis of steroids